Reactions with no subsystem in Bifidobacterium bifidum BGN4
Subsystem of BGN4_eu (carrascomj/mmodes), a genome-scale metabolic model of Bifidobacterium bifidum BGN4. It holds 8 reactions and 9 genes.

1. 4-carboxymuconolactone decarboxylase, EC 4.1.1.44
   2-Carboxy-2,5-dihydro-5-oxofuran-2-acetate + H+ => 5-Oxo-4,5-dihydrofuran-2-acetate + CO2  (cytosol)
   Genes: 484020.6.peg.914 or 484020.6.peg.904

2. ATP:(R)-glycerate 3-phosphotransferase Glycine, serine and threonine metabolism EC:2.7.1.31
   ATP + D-glycerate => 3-Phospho-D-glycerate + ADP + H+  (cytosol)
   Genes: 484020.6.peg.1372

3. Isocitrate:NADP+ oxidoreductase (decarboxylating) Citrate cycle (TCA cycle) EC:1.1.1.42
   Isocitrate + NADP+ <=> oxalatosuccinate(3-) + H+ + NADPH  (cytosol)
   Genes: 484020.6.peg.1018

4. Oxalosuccinate:NADP+ oxidoreductase (decarboxylating) Citrate cycle (TCA cycle) EC:1.1.1.42
   oxalatosuccinate(3-) + H+ => 2-Oxoglutarate + CO2  (cytosol)
   Genes: 484020.6.peg.1018

5. Formamidopyrimidine nucleoside triphosphate 7,8-8,9-dihydrolase Folate biosynthesis EC:3.5.4.16
   Formamidopyrimidine nucleoside triphosphate + H2O => 2,5-Diaminopyrimidine nucleoside triphosphate + Formate + H+  (cytosol)
   Genes: 484020.6.peg.1440

6. biomass345
   0.0030965 10-Formyltetrahydrofolate + 0.0030965 2-Demethylmenaquinone 8 + 0.0030965 5-Methyltetrahydrofolate + 0.0030965 acyl carrier protein + 0.025011 Peptidoglycan polymer (n subunits) + 0.0030965 Adenosylcobalamin + 0.42793 L-alanine + 0.0030965 S-Adenosyl-L-methionine + 0.2467 L-argininium(1+) + 0.20083 L-asparagine + 0.20083 L-aspartate(1-) + 40.1102 ATP + 0.0030965 calcium(2+) + 0.0030965 Chloride + 0.010648 cardiolipin (tetraoctadecanoyl, n-C18:0) + 0.010648 cardiolipin (14-methyl-hexadecanoyl, anteiso-C17) + 0.010648 cardiolipin (15-methyl-hexadecanoyl, iso-C17) + 0.0030965 CoA + 0.0030965 Co2+ + 0.025011 core oligosaccharide lipid A + 0.084104 CTP + 0.0030965 Cu2+ + 0.076146 L-cysteine + 0.016021 dATP + 0.016021 dCTP + 0.016021 dGTP + DNA replication + 0.016021 dTTP + 0.0030965 FAD + 0.0030965 Fe2+ + 0.0030965 Fe3+ + 0.21909 L-glutamine + 0.21909 L-glutamate(1-) + 0.50987 Glycine + 0.0030965 Reduced glutathione + 0.13541 GTP + 35.5403 H2O + 0.079264 L-histidine + 0.2418 L-isoleucine + 0.0030965 potassium + 0.37539 L-leucine + 0.28544 L-lysinium(1+) + 0.1278 L-methionine + 0.0030965 magnesium + 0.0030965 Mn2+ + 0.0030965 Menaquinone 8 + 0.0030965 NAD+ + 0.0030965 NADP+ + 0.010648 phosphatidylethanolamine (dioctadecanoyl, n-C18:0) + 0.010648 Phosphatidylethanolamine (14-methyl-hexadecanoyl, anteiso-C17) + 0.010648 Phosphatidylethanolamine (15-methyl-hexadecanoyl, iso-C17) + 0.010648 Phosphatidylglycerol (dioctadecanoyl, n-C18:0) + 0.010648 Phosphatidylglycerol (14-methyl-hexadecanoyl, anteiso-C17) + 0.010648 Phosphatidylglycerol (15-methyl-hexadecanoyl, iso-C17) + 0.15452 L-phenylalanine + 0.0030965 Protoheme + 0.18435 L-proline + Protein biosynthesis + 0.0030965 Putrescine + 0.0030965 Pyridoxal 5'-phosphate + 0.0030965 Ubiquinone-8 + 0.0030965 Riboflavin + RNA transcription + 0.17946 L-serine + 0.0030965 Siroheme + 0.0030965 sulfate + 0.0030965 Spermidine + 0.0030965 5,6,7,8-Tetrahydrofolate + 0.0030965 Thiamine diphosphate + 0.21107 L-threonine + 0.047202 L-tryptophan + 0.12068 L-tyrosine + 0.025011 Undecaprenyl diphosphate + 0.090832 UTP + 0.35223 L-valine + 0.0030965 Zinc => 0.025011 Peptidoglycan polymer (n-1 subunits) + 40 ADP + 0.0030965 apoprotein + Produced biomass + 0.0030965 Cobinamide + 0.0030965 5,6-Dimethylbenzimidazole + 40 H+ + 39.9969 phosphate + 0.4846 Diphosphate  (cytosol)

7. O-Acetyl-L-homoserine acetate-lyase, EC 2.5.1.49
   O-Acetyl-L-homoserine + Reduced thioredoxin + thiosulfate(2-) <=> acetate + H+ + L-homocysteine + Sulfite + Oxidized thioredoxin  (cytosol)
   Genes: 484020.6.peg.1163 or 484020.6.peg.1368 or 484020.6.peg.1416

8. Peptide-methionine thioredoxin-disulfide S-oxidoreductase
   H2O + Peptide-L-methionine + Oxidized thioredoxin <=> Peptide-L-methionine (R)-S-oxide + Reduced thioredoxin  (cytosol)
   Genes: 484020.6.peg.101

Genes: 484020.6.peg.1163, 484020.6.peg.1368, 484020.6.peg.1416, 484020.6.peg.914, 484020.6.peg.904, 484020.6.peg.101, 484020.6.peg.1018, 484020.6.peg.1372, 484020.6.peg.1440